A KEGG organism pathway
Organism: Streptococcus didelphis (Prokaryotes > Bacteria > Bacilli > Streptococcus)
Projected from a reference pathway through KEGG orthologs, so not all of it need apply to this organism.
Only part of this genome's gene assignments is listed here.

[Reactions]
- 1-Hydroxymethylnaphthalene => 1-Naphthaldehyde. 1-Hydroxymethylnaphthalene + NAD+ <=> 1-Naphthaldehyde + NADH + H+ (R06917, EC 1.1.1.1). Catalysed by alcohol dehydrogenase, propanol-preferring: adhP (N1495_09510).
- (2-Naphthyl)methanol => 2-Naphthaldehyde. (2-Naphthyl)methanol + NAD+ <=> 2-Naphthaldehyde + NADH + H+ (R06927, EC 1.1.1.1). Catalysed by alcohol dehydrogenase, propanol-preferring: adhP.

The pathway described above: Degradation of aromatic compounds - Streptococcus didelphis
KEGG pathway sdid01220
Class: Pathway map
